# Degradation of aromatic compounds - Candidatus Thiothrix singaporensis
KEGG pathway this01220
Organism: Candidatus Thiothrix singaporensis (Prokaryotes > Bacteria > other Gammaproteobacteria > Thiothrix)
Genes are placed on KEGG's reference pathway by orthology. The organism may not use every step.
Class: Pathway map

Microorganisms are known to be capable of degrading diverse chemical substances including man-made chemicals in the environment that are mostly aromatic compounds. This diagram illustrates combination patterns of reaction modules for biodegradation of aromatic compounds, consisting of three main types of ring dihydroxylation modules, followed by meta- or ortho-cleavage modules, together with an optional preprocessing module for converting methyl group to carboxyl group on the aromatic ring.

Catechol meta-cleavage, catechol => acetyl-CoA / 4-methylcatechol => propanoyl-CoA (module M00569, complete in this genome):
1) Catechol => 2-Hydroxymuconate semialdehyde. Catechol + Oxygen <=> 2-Hydroxymuconate semialdehyde (R00816, EC 1.13.11.2). Catalysed by catechol 2,3-dioxygenase: HZT40_03385.
2) 2-Hydroxymuconate semialdehyde => 2-Hydroxymuconate. 2-Hydroxymuconate semialdehyde + NAD+ + H2O <=> 2-Hydroxymuconate + NADH + H+ (R02762, EC 1.2.1.85). Catalysed by aminomuconate-semialdehyde/2-hydroxymuconate-6-semialdehyde dehydrogenase: HZT40_10600.
3) 2-Hydroxymuconate <=> gamma-Oxalocrotonate (R03966, EC 5.3.2.6). Catalysed by 4-oxalocrotonate tautomerase: HZT40_10625.
4) gamma-Oxalocrotonate => 2-Hydroxy-2,4-pentadienoate. gamma-Oxalocrotonate <=> 2-Hydroxy-2,4-pentadienoate + CO2 (R02602, EC 4.1.1.77). Catalysed by 2-oxo-3-hexenedioate decarboxylase: dmpH (HZT40_10620).
* Alternative to steps 2-4: 2-Hydroxymuconate semialdehyde => 2-Hydroxy-2,4-pentadienoate. 2-Hydroxy-2,4-pentadienoate + Formate <=> 2-Hydroxymuconate semialdehyde + H2O (R02604, EC 3.7.1.9). Catalysed by 2-hydroxymuconate-semialdehyde hydrolase: HZT40_13305.
5) 2-Hydroxy-2,4-pentadienoate => 4-Hydroxy-2-oxopentanoate. 2-Hydroxy-2,4-pentadienoate + H2O <=> 4-Hydroxy-2-oxopentanoate (R02601, EC 4.2.1.80). Catalysed by 2-oxopent-4-enoate/cis-2-oxohex-4-enoate hydratase: HZT40_10605.
6) 4-Hydroxy-2-oxopentanoate => Pyruvate + Acetaldehyde. Acetaldehyde + Pyruvate <=> 4-Hydroxy-2-oxopentanoate (R00750, EC 4.1.3.39). Catalysed by 4-hydroxy-2-oxovalerate/4-hydroxy-2-oxohexanoate aldolase: dmpG (HZT40_10615).
7) Acetaldehyde => Acetyl-CoA. Acetaldehyde + CoA + NAD+ <=> Acetyl-CoA + NADH + H+ (R00228, EC 1.2.1.10). Catalysed by acetaldehyde/propanal dehydrogenase: HZT40_10610.
8) New starting compound: 4-Methylcatechol => 2-Hydroxy-5-methyl-cis,cis-muconic semialdehyde. 4-Methylcatechol + Oxygen <=> 2-Hydroxy-5-methyl-cis,cis-muconic semialdehyde (R05295, EC 1.13.11.2). Catalysed by catechol 2,3-dioxygenase: HZT40_03385.
9) 2-Hydroxy-5-methyl-cis,cis-muconic semialdehyde => 2-Hydroxy-5-methyl-cis,cis-muconate. 2-Hydroxy-5-methyl-cis,cis-muconic semialdehyde + NAD+ + H2O <=> 2-Hydroxy-5-methyl-cis,cis-muconate + NADH + H+ (R05353, EC 1.2.1.85). Catalysed by aminomuconate-semialdehyde/2-hydroxymuconate-6-semialdehyde dehydrogenase: HZT40_10600.
10) 2-Hydroxy-5-methyl-cis,cis-muconate <=> 2-Oxo-5-methyl-cis-muconate (R05389, EC 5.3.2.6). Catalysed by 4-oxalocrotonate tautomerase: HZT40_10625.
11) 2-Oxo-5-methyl-cis-muconate => 2-Hydroxy-cis-hex-2,4-dienoate. 2-Oxo-5-methyl-cis-muconate <=> 2-Hydroxy-cis-hex-2,4-dienoate + CO2 (R05374, EC 4.1.1.77). Catalysed by 2-oxo-3-hexenedioate decarboxylase: dmpH.
* Alternative to steps 9-11: 2-Hydroxy-5-methyl-cis,cis-muconic semialdehyde => 2-Hydroxy-cis-hex-2,4-dienoate. 2-Hydroxy-5-methyl-cis,cis-muconic semialdehyde + H2O <=> Formate + 2-Hydroxy-cis-hex-2,4-dienoate (R05865, EC 3.7.1.9). Catalysed by 2-hydroxymuconate-semialdehyde hydrolase: HZT40_13305.
12) 2-Hydroxy-cis-hex-2,4-dienoate => 4-Hydroxy-2-oxohexanoic acid. 2-Hydroxy-cis-hex-2,4-dienoate + H2O <=> 4-Hydroxy-2-oxohexanoic acid (R05864, EC 4.2.1.132). Catalysed by 2-oxopent-4-enoate/cis-2-oxohex-4-enoate hydratase: HZT40_10605.
13) 4-Hydroxy-2-oxohexanoic acid => Pyruvate + Propanal. Propanal + Pyruvate <=> 4-Hydroxy-2-oxohexanoic acid (R05298, EC 4.1.3.43). Catalysed by 4-hydroxy-2-oxovalerate/4-hydroxy-2-oxohexanoate aldolase: dmpG.
14) Propanal => Propanoyl-CoA. Propanal + NAD+ + CoA <=> Propanoyl-CoA + NADH + H+ (R09097, EC 1.2.1.87). Catalysed by acetaldehyde/propanal dehydrogenase: HZT40_10610.

Benzene degradation, benzene => catechol (module M00548, complete in this genome):
1) Benzene => Phenol. Benzene + Oxygen + NADH + H+ <=> Phenol + NAD+ + H2O (R10042, EC 1.14.13.244). Catalysed by phenol/toluene 2-monooxygenase (NADH) P3/A3: HZT40_13285; phenol/toluene 2-monooxygenase (NADH) P1/A1: HZT40_13275; phenol/toluene 2-monooxygenase (NADH) P2/A2: HZT40_13280; phenol/toluene 2-monooxygenase (NADH) P4/A4: HZT40_13290; phenol/toluene 2-monooxygenase (NADH) P5/A5: HZT40_13300; phenol/toluene 2-monooxygenase (NADH) P0/A0: HZT40_13270.
2) Phenol => Catechol. Phenol + Oxygen + NADH + H+ <=> Catechol + NAD+ + H2O (R10043, EC 1.14.13.244). Catalysed by phenol/toluene 2-monooxygenase (NADH) P3/A3: HZT40_13285; phenol/toluene 2-monooxygenase (NADH) P1/A1: HZT40_13275; phenol/toluene 2-monooxygenase (NADH) P2/A2: HZT40_13280; phenol/toluene 2-monooxygenase (NADH) P4/A4: HZT40_13290; phenol/toluene 2-monooxygenase (NADH) P5/A5: HZT40_13300; phenol/toluene 2-monooxygenase (NADH) P0/A0: HZT40_13270.

Further reactions:
* Toluene => Benzyl alcohol. Benzyl alcohol + 2 Oxidized ferredoxin + H2O <=> Toluene + Oxygen + 2 Reduced ferredoxin + 2 H+ (R02550, EC 1.14.13.-). Catalysed by toluene monooxygenase system protein A: HZT40_03325; toluene monooxygenase system protein B: HZT40_03320; toluene monooxygenase system ferredoxin subunit: HZT40_03315; toluene monooxygenase system protein E: HZT40_03305; toluene monooxygenase electron transfer component: HZT40_03300.
* 2,3-Dihydroxytoluene => 2-Hydroxy-6-keto-2,4-heptadienoate. 2,3-Dihydroxytoluene + Oxygen <=> 2-Hydroxy-6-keto-2,4-heptadienoate (R04089, EC 1.13.11.2). Catalysed by catechol 2,3-dioxygenase: HZT40_03385.
* Toluene => o-Cresol. Toluene + Oxygen + NADH + H+ <=> o-Cresol + NAD+ + H2O (R03560, EC 1.14.13.243). Catalysed by phenol/toluene 2-monooxygenase (NADH) P3/A3: HZT40_13285; phenol/toluene 2-monooxygenase (NADH) P1/A1: HZT40_13275; phenol/toluene 2-monooxygenase (NADH) P2/A2: HZT40_13280; phenol/toluene 2-monooxygenase (NADH) P4/A4: HZT40_13290; phenol/toluene 2-monooxygenase (NADH) P5/A5: HZT40_13300; phenol/toluene 2-monooxygenase (NADH) P0/A0: HZT40_13270.
* o-Cresol => 2,3-Dihydroxytoluene. o-Cresol + Oxygen + NADH + H+ <=> 2,3-Dihydroxytoluene + NAD+ + H2O (R03608, EC 1.14.13.243). Catalysed by phenol/toluene 2-monooxygenase (NADH) P3/A3: HZT40_13285; phenol/toluene 2-monooxygenase (NADH) P1/A1: HZT40_13275; phenol/toluene 2-monooxygenase (NADH) P2/A2: HZT40_13280; phenol/toluene 2-monooxygenase (NADH) P4/A4: HZT40_13290; phenol/toluene 2-monooxygenase (NADH) P5/A5: HZT40_13300; phenol/toluene 2-monooxygenase (NADH) P0/A0: HZT40_13270.
* Toluene => 3-Cresol. Toluene + Oxygen + NADPH + H+ <=> 3-Cresol + NADP+ + H2O (R03562, EC 1.14.13.-). Catalysed by toluene monooxygenase system protein A: HZT40_03325; toluene monooxygenase system protein B: HZT40_03320; toluene monooxygenase system ferredoxin subunit: HZT40_03315; toluene monooxygenase system protein E: HZT40_03305; toluene monooxygenase electron transfer component: HZT40_03300.
* Toluene => 4-Cresol. Toluene + NADH + H+ + Oxygen <=> 4-Cresol + NAD+ + H2O (R05666, EC 1.14.13.236). Catalysed by toluene monooxygenase system protein A: HZT40_03325; toluene monooxygenase system protein B: HZT40_03320; toluene monooxygenase system ferredoxin subunit: HZT40_03315; toluene monooxygenase system protein E: HZT40_03305; toluene monooxygenase electron transfer component: HZT40_03300.
* Phenol => 4-Hydroxybenzoate. 4-Hydroxybenzoate <=> Phenol + CO2 (R01238, EC 4.1.1.61). Catalysed by flavin prenyltransferase: HZT40_11625.
* 3-Vinylcatechol => 2-Hydroxy-6-oxoocta-2,4,7-trienoate. 3-Vinylcatechol + Oxygen <=> 2-Hydroxy-6-oxoocta-2,4,7-trienoate (R05404, EC 1.13.11.2). Catalysed by catechol 2,3-dioxygenase: HZT40_03385.
* 2-Hydroxy-6-oxoocta-2,4,7-trienoate => Acrylic acid + 2-Hydroxy-2,4-pentadienoate. 2-Hydroxy-6-oxoocta-2,4,7-trienoate + H2O <=> 2-Hydroxy-2,4-pentadienoate + Acrylic acid (R05362, EC 3.7.1.9). Catalysed by 2-hydroxymuconate-semialdehyde hydrolase: HZT40_13305.
* 1-Hydroxymethylnaphthalene => 1-Naphthaldehyde. 1-Hydroxymethylnaphthalene + NAD+ <=> 1-Naphthaldehyde + NADH + H+ (R06917, EC 1.1.1.1). Catalysed by S-(hydroxymethyl)glutathione dehydrogenase / alcohol dehydrogenase: HZT40_06350.
* (2-Naphthyl)methanol => 2-Naphthaldehyde. (2-Naphthyl)methanol + NAD+ <=> 2-Naphthaldehyde + NADH + H+ (R06927, EC 1.1.1.1). Catalysed by S-(hydroxymethyl)glutathione dehydrogenase / alcohol dehydrogenase: HZT40_06350.

Modules complete in this genome:
* Benzene degradation, benzene => catechol (M00548)
* Catechol meta-cleavage, catechol => acetyl-CoA / 4-methylcatechol => propanoyl-CoA (M00569)
